A KEGG organism pathway
Organism: Leptotrichia sp. oral taxon 847 (Prokaryotes > Bacteria > Fusobacteriota > Leptotrichia)
Genes are placed on KEGG's reference pathway by orthology. The organism may not use every step.
Only part of this genome's gene assignments is listed here.

Reactions:
- Dihydropteroate => Dihydrofolate. ATP + Dihydropteroate + L-Glutamate <=> ADP + Orthophosphate + Dihydrofolate (R02237, EC 6.3.2.12, 6.3.2.17). Catalysed by dihydrofolate synthase / folylpolyglutamate synthase: AXF11_01975.
- Dihydrofolate <=> Tetrahydrofolate. Tetrahydrofolate + NAD+ <=> Dihydrofolate + NADH + H+ (R00936, EC 1.5.1.3). Catalysed by dihydrofolate reductase: AXF11_09620.
- Dihydrofolate <=> Tetrahydrofolate. Tetrahydrofolate + NADP+ <=> Dihydrofolate + NADPH + H+ (R00939, EC 1.5.1.3). Catalysed by dihydrofolate reductase: AXF11_09620.
- GTP => 2,5-Diamino-6-(5-phospho-D-ribosylamino)pyrimidin-4(3H)-one. GTP + 4 H2O <=> Formate + 2,5-Diamino-6-(5-phospho-D-ribosylamino)pyrimidin-4(3H)-one + 2 Orthophosphate (R00425, EC 3.5.4.25). Catalysed by 3,4-dihydroxy 2-butanone 4-phosphate synthase / GTP cyclohydrolase II: AXF11_01280.
- Dihydrofolate <=> Folate. Dihydrofolate + NAD+ <=> Folate + NADH + H+ (R02235, EC 1.5.1.3). Catalysed by dihydrofolate reductase: AXF11_09620.
- Folate => Tetrahydrofolate. Tetrahydrofolate + 2 NAD+ <=> Folate + 2 NADH + 2 H+ (R00937, EC 1.5.1.3). Catalysed by dihydrofolate reductase: AXF11_09620.
- Tetrahydrofolate <=> THF-L-glutamate. ATP + Tetrahydrofolate + L-Glutamate <=> ADP + Orthophosphate + THF-L-glutamate (R00942, EC 6.3.2.17). Catalysed by dihydrofolate synthase / folylpolyglutamate synthase: AXF11_01975.
- Folate => Tetrahydrofolate. Tetrahydrofolate + 2 NADP+ <=> Folate + 2 NADPH + 2 H+ (R00940, EC 1.5.1.3). Catalysed by dihydrofolate reductase: AXF11_09620.
- Dihydrofolate <=> Folate. Dihydrofolate + NADP+ <=> Folate + NADPH + H+ (R02236, EC 1.5.1.3). Catalysed by dihydrofolate reductase: AXF11_09620.
- 7,8-Dihydrobiopterin => Tetrahydrobiopterin. Tetrahydrobiopterin + NADP+ <=> 7,8-Dihydrobiopterin + NADPH + H+ (R11765, EC 1.5.1.3). Catalysed by dihydrofolate reductase: AXF11_09620.
- THF-polyglutamate <=> THF-polyglutamate. ATP + THF-polyglutamate(n) + L-Glutamate <=> ADP + Orthophosphate + THF-polyglutamate(n+1) (R04241, EC 6.3.2.17). Catalysed by dihydrofolate synthase / folylpolyglutamate synthase: AXF11_01975.

The pathway described above: Folate biosynthesis - Leptotrichia sp. oral taxon 847
KEGG pathway lot00790
Class: Metabolism > Metabolism of cofactors and vitamins
